Cardiolipin Biosynthesis CL(18:2(9Z,12Z)/20:3(5Z,8Z,11Z)/20:4(5Z,8Z,11Z,14Z)/20:4(8Z,11Z,14Z,17Z)) (SMP0085392, PW086410)

Organism: Caenorhabditis elegans
Category: Metabolic

Description:
Cardiolipin (CL) is an important component of the inner mitochondrial membrane where it constitutes about 20% of the total lipid composition. It is essential for the optimal function of numerous enzymes that are involved in mitochondrial energy metabolism (Wikipedia). Cardiolipin biosynthesis occurs mainly in the mitochondria, but there also exists an alternative synthesis route for CDP-diacylglycerol that takes place in the endoplasmic reticulum. This second route may supplement this pathway. All membrane-localized enzymes are coloured dark green in the image. First, dihydroxyacetone phosphate (or glycerone phosphate) from glycolysis is used by the cytosolic enzyme glycerol-3-phosphate dehydrogenase [NAD(+)] to synthesize sn-glycerol 3-phosphate. Second, the mitochondrial outer membrane enzyme glycerol-3-phosphate acyltransferase esterifies an acyl-group to the sn-1 position of sn-glycerol 3-phosphate to form 1-acyl-sn-glycerol 3-phosphate (lysophosphatidic acid or LPA). Third, the enzyme 1-acyl-sn-glycerol-3-phosphate acyltransferase converts LPA into phosphatidic acid (PA or 1,2-diacyl-sn-glycerol 3-phosphate) by esterifying an acyl-group to the sn-2 position of the glycerol backbone. PA is then transferred to the inner mitochondrial membrane to continue cardiolipin synthesis. Fourth, magnesium-dependent phosphatidate cytidylyltransferase catalyzes the conversion of PA into CDP-diacylglycerol. Fifth, CDP-diacylglycerol--glycerol-3-phosphate 3-phosphatidyltransferase synthesizes phosphatidylglycerophosphate (PGP). Sixth, phosphatidylglycerophosphatase and protein-tyrosine phosphatase dephosphorylates PGP to form phosphatidylglycerol (PG). Last, cardiolipin synthase catalyzes the synthesis of cardiolipin by transferring a phosphatidyl group from a second CDP-diacylglycerol to PG.

Reactions and transport:
1. NADH + Dihydroxyacetone phosphate + Hydrogen Ion => NAD + Glycerol 3-phosphate; enzyme: Glycerol-3-phosphate dehydrogenase [NAD(+)], cytoplasmic (gpdh-2)
2. Linoleoyl-CoA + Glycerol 3-phosphate => Coenzyme A + LPA(18:2(9Z,12Z)/0:0); enzyme: Probable glycerol-3-phosphate acyltransferase, mitochondrial (acl-6)
3. LPA(18:2(9Z,12Z)/0:0) + Meadoyl-CoA => Coenzyme A + PA(18:2(9Z,12Z)/20:3(5Z,8Z,11Z)); enzyme: Putative 1-acyl-sn-glycerol-3-phosphate acyltransferase acl-1 (acl-1)
4. Transport: PA(18:2(9Z,12Z)/20:3(5Z,8Z,11Z)) [Mitochondrial Outer Membrane] => PA(18:2(9Z,12Z)/20:3(5Z,8Z,11Z)) [Mitochondrial Inner Membrane]
5. Cytidine triphosphate + PA(18:2(9Z,12Z)/20:3(5Z,8Z,11Z)) => CDP-DG(18:2(9Z,12Z)/20:3(5Z,8Z,11Z)) + Pyrophosphate; enzyme: Phosphatidate cytidylyltransferase (cdgs-1); EC 2.7.7.41
6. CDP-DG(18:2(9Z,12Z)/20:3(5Z,8Z,11Z)) + Glycerol 3-phosphate => Cytidine monophosphate + PGP(18:2(9Z,12Z)/20:3(5Z,8Z,11Z)); enzyme: CDP-diacylglycerol--glycerol-3-phosphate 3-phosphatidyltransferase (pgs-1); EC 2.7.8.5
7. Water + PGP(18:2(9Z,12Z)/20:3(5Z,8Z,11Z)) => PG(18:2(9Z,12Z)/20:3(5Z,8Z,11Z)) + Phosphate; enzyme: Uncharacterized protein (F13D11.3)
8. PG(18:2(9Z,12Z)/20:3(5Z,8Z,11Z)) + CDP-DG(20:4(5Z,8Z,11Z,14Z)/20:4(8Z,11Z,14Z,17Z)) => Cytidine monophosphate + CL(18:2(9Z,12Z)/20:3(5Z,8Z,11Z)/20:4(5Z,8Z,11Z,14Z)/20:4(8Z,11Z,14Z,17Z)); enzyme: Probable cardiolipin synthase (CMP-forming) (crls-1)

Linked pathways:
Glycolysis via Dihydroxyacetone phosphate

Proteins:
Probable glycerol-3-phosphate dehydrogenase 2 (gpdh-2, P34517); Probable cardiolipin synthase (CMP-forming) (crls-1, O01916); Uncharacterized protein (F13D11.3, Q19388); CDP-diacylglycerol--glycerol-3-phosphate 3-phosphatidyltransferase (pgs-1, Q9BL79); Phosphatidate cytidylyltransferase (cdgs-1, P53439); Putative 1-acyl-sn-glycerol-3-phosphate acyltransferase acl-1 (acl-1, Q93841); Probable glycerol-3-phosphate acyltransferase, mitochondrial (acl-6, Q22949)

Metabolites:
CDP-DG(18:2(9Z,12Z)/20:3(5Z,8Z,11Z)); CDP-DG(20:4(5Z,8Z,11Z,14Z)/20:4(8Z,11Z,14Z,17Z)); CL(18:2(9Z,12Z)/20:3(5Z,8Z,11Z)/20:4(5Z,8Z,11Z,14Z)/20:4(8Z,11Z,14Z,17Z)); Coenzyme A; Cytidine monophosphate; Cytidine triphosphate; Dihydroxyacetone phosphate; Glycerol 3-phosphate; Hydrogen Ion; LPA(18:2(9Z,12Z)/0:0); Linoleoyl-CoA; Meadoyl-CoA; NAD; NADH; PA(18:2(9Z,12Z)/20:3(5Z,8Z,11Z)); PG(18:2(9Z,12Z)/20:3(5Z,8Z,11Z)); PGP(18:2(9Z,12Z)/20:3(5Z,8Z,11Z)); Phosphate; Pyrophosphate; Water